De Novo Triacylglycerol Biosynthesis TG(a-25:0/a-25:0/8:0) (SMP0039240, PW040144)

Organism: Homo sapiens
Category: Metabolic

Steps
1. NADH + Dihydroxyacetone phosphate + Hydrogen Ion => NAD + Glycerol 3-phosphate; enzyme: Glycerol-3-phosphate dehydrogenase [NAD(+)], cytoplasmic (GPD1)
2. Anteisopentacosanoyl-CoA + Glycerol 3-phosphate => Coenzyme A + LPA(a-25:0/0:0); enzyme: Glycerol-3-phosphate acyltransferase 1, mitochondrial (GPAM)
3. LPA(a-25:0/0:0) + Anteisopentacosanoyl-CoA => Coenzyme A + PA(a-25:0/a-25:0); enzyme: 1-acyl-sn-glycerol-3-phosphate acyltransferase alpha (AGPAT1)
4. Water + PA(a-25:0/a-25:0) => DG(a-25:0/a-25:0/0:0) + Phosphate; enzyme: Phosphatidate phosphatase LPIN1 (LPIN1)
5. DG(a-25:0/a-25:0/0:0) + Octanoyl-CoA => Coenzyme A + TG(a-25:0/a-25:0/8:0); enzyme: Diacylglycerol O-acyltransferase 1 (DGAT1)

Linked pathways
Glycolysis via Dihydroxyacetone phosphate

Proteins
Glycerol-3-phosphate acyltransferase 1, mitochondrial (GPAM, Q9HCL2); Glycerol-3-phosphate dehydrogenase [NAD(+)], cytoplasmic (GPD1, P21695); 1-acyl-sn-glycerol-3-phosphate acyltransferase alpha (AGPAT1, Q99943); Diacylglycerol O-acyltransferase 1 (DGAT1, O75907); Phosphatidate phosphatase LPIN1 (LPIN1, Q14693)

Metabolites
Anteisopentacosanoyl-CoA; Coenzyme A; DG(a-25:0/a-25:0/0:0); Dihydroxyacetone phosphate; Glycerol 3-phosphate; Hydrogen Ion; LPA(a-25:0/0:0); NAD; NADH; Octanoyl-CoA; PA(a-25:0/a-25:0); Phosphate; TG(a-25:0/a-25:0/8:0); Water

Description
A triglyceride (TG, triacylglycerol, TAG, or triacylglyceride) is an ester derived from glycerol and three fatty acids. Triglycerides are the main constituents of body fat in humans and other animals, as well as vegetable fat. They are also present in the blood to enable the bidirectional transference of adipose fat and blood glucose from the liver, and are a major component of human skin oils. (Wikipedia) De novo biosynthesis of triglycerides is also known as the phosphatidic acid pathway, and it is mainly associated with the liver and adipose tissue. All membrane-localized enzymes are coloured dark green in the image. First, dihydroxyacetone phosphate (or glycerone phosphate) from glycolysis is used by the cytosolic enzyme glycerol-3-phosphate dehydrogenase [NAD(+)] to synthesize sn-glycerol 3-phosphate. Second, the mitochondrial outer membrane enzyme glycerol-3-phosphate acyltransferase esterifies an acyl-group to the sn-1 position of sn-glycerol 3-phosphate to form 1-acyl-sn-glycerol 3-phosphate (lysophosphatidic acid or LPA). The next three steps are localized to the endoplasmic reticulum membrane. The enzyme 1-acyl-sn-glycerol-3-phosphate acyltransferase converts LPA into phosphatidic acid (1,2-diacyl-sn-glycerol 3-phosphate) by esterifying an acyl-group to the sn-2 position of the glycerol backbone. Next, magnesium-dependent phosphatidate phosphatase catalyzes the conversion of phosphatidic acid into diacylglycerol. Last, the enzyme diacylglycerol O-acyltransferase synthesizes triacylglycerol from diacylglycerol and a fatty acyl-CoA.

References
PMID 18238778, PMID 21873652, PMID 16214399, PMID 8944226, PMID 24549054, PMID 7772607, PMID 14702039, PMID 17974005